A KEGG organism pathway
Organism: Laccaria bicolor (Eukaryotes > Fungi > Basidiomycetes > Agaricomycetes)
Genes are placed on KEGG's reference pathway by orthology. The organism may not use every step.

## Reaction sequence 1
1) beta-D-Glucose 6-phosphate => D-Glucono-1,5-lactone 6-phosphate. beta-D-Glucose 6-phosphate + NADP+ <=> D-Glucono-1,5-lactone 6-phosphate + NADPH + H+ (R02736, EC 1.1.1.363, 1.1.1.49). Catalysed by glucose-6-phosphate 1-dehydrogenase: LACBIDRAFT_188936. Alternatively: beta-D-Glucose 6-phosphate + NAD+ <=> D-Glucono-1,5-lactone 6-phosphate + NADH + H+ (R10907, EC 1.1.1.363). Catalysed by glucose-6-phosphate 1-dehydrogenase: LACBIDRAFT_188936.
2) D-Glucono-1,5-lactone 6-phosphate => 6-Phospho-D-gluconate. D-Glucono-1,5-lactone 6-phosphate + H2O <=> 6-Phospho-D-gluconate (R02035, EC 3.1.1.31). Catalysed by 6-phosphogluconolactonase: LACBIDRAFT_291579.
3) 6-Phospho-D-gluconate => D-Ribulose 5-phosphate. 6-Phospho-D-gluconate + NADP+ <=> D-Ribulose 5-phosphate + CO2 + NADPH + H+ (R01528, EC 1.1.1.44). Catalysed by 6-phosphogluconate dehydrogenase: LACBIDRAFT_293971. Alternatively: 6-Phospho-D-gluconate + NAD+ <=> D-Ribulose 5-phosphate + CO2 + NADH + H+ (R10221, EC 1.1.1.343). Catalysed by 6-phosphogluconate dehydrogenase: LACBIDRAFT_293971.
4) D-Ribulose 5-phosphate <=> D-Xylulose 5-phosphate (R01529, EC 5.1.3.1). Catalysed by ribulose-phosphate 3-epimerase: LACBIDRAFT_227985, LACBIDRAFT_242762.
5) From the product of step 3: D-Ribulose 5-phosphate <=> D-Ribose 5-phosphate. D-Ribose 5-phosphate <=> D-Ribulose 5-phosphate (R01056, EC 5.3.1.6). Catalysed by ribose 5-phosphate isomerase A: LACBIDRAFT_248375.
6) D-Ribose 5-phosphate + D-Xylulose 5-phosphate <=> Sedoheptulose 7-phosphate + D-Glyceraldehyde 3-phosphate. Sedoheptulose 7-phosphate + D-Glyceraldehyde 3-phosphate <=> D-Ribose 5-phosphate + D-Xylulose 5-phosphate (R01641, EC 2.2.1.1). Catalysed by transketolase: LACBIDRAFT_315910.
7) Sedoheptulose 7-phosphate + D-Glyceraldehyde 3-phosphate <=> D-Erythrose 4-phosphate + D-Fructose 6-phosphate (R08575, EC 2.2.1.2). Catalysed by transaldolase: LACBIDRAFT_248359, LACBIDRAFT_303585.
8) D-Erythrose 4-phosphate + D-Xylulose 5-phosphate <=> D-Fructose 6-phosphate + D-Glyceraldehyde 3-phosphate. D-Fructose 6-phosphate + D-Glyceraldehyde 3-phosphate <=> D-Erythrose 4-phosphate + D-Xylulose 5-phosphate (R01067, EC 2.2.1.1). Catalysed by transketolase: LACBIDRAFT_315910.
9) D-Fructose 6-phosphate <=> alpha-D-Glucose 6-phosphate. alpha-D-Glucose 6-phosphate <=> D-Fructose 6-phosphate (R13199, EC 5.3.1.9). Catalysed by glucose-6-phosphate isomerase: LACBIDRAFT_320024.
10) alpha-D-Glucose 6-phosphate <=> beta-D-Glucose 6-phosphate (R02739, EC 5.3.1.9). Catalysed by glucose-6-phosphate isomerase: LACBIDRAFT_320024.

## Reaction sequence 2
1) alpha-D-Glucose => alpha-D-Glucose 6-phosphate. ATP + alpha-D-Glucose <=> ADP + alpha-D-Glucose 6-phosphate (R01786, EC 2.7.1.1). Catalysed by hexokinase: LACBIDRAFT_184098, LACBIDRAFT_312018.
2) alpha-D-Glucose 6-phosphate <=> D-Fructose 6-phosphate. Reaction R13199 (LACBIDRAFT_320024), as in step 9 of reaction sequence 1.
3) D-Fructose 6-phosphate => D-Fructose 1,6-bisphosphate. ATP + D-Fructose 6-phosphate <=> ADP + D-Fructose 1,6-bisphosphate (R00756, EC 2.7.1.11). Catalysed by 6-phosphofructokinase 1: LACBIDRAFT_297266.
4) D-Fructose 1,6-bisphosphate <=> Glycerone phosphate + D-Glyceraldehyde 3-phosphate (R01068, EC 4.1.2.13). Catalysed by fructose-bisphosphate aldolase, class II: LACBIDRAFT_291195, LACBIDRAFT_303855.
5) Glycerone phosphate <=> D-Glyceraldehyde 3-phosphate. D-Glyceraldehyde 3-phosphate <=> Glycerone phosphate (R01015, EC 5.3.1.1). Catalysed by triosephosphate isomerase (TIM): LACBIDRAFT_184184.
6) D-Glyceraldehyde 3-phosphate <=> 3-Phospho-D-glyceroyl phosphate. D-Glyceraldehyde 3-phosphate + Orthophosphate + NAD+ <=> 3-Phospho-D-glyceroyl phosphate + NADH + H+ (R01061, EC 1.2.1.12). Catalysed by glyceraldehyde 3-phosphate dehydrogenase (phosphorylating): LACBIDRAFT_184409, LACBIDRAFT_295504, LACBIDRAFT_318873.
7) 3-Phospho-D-glyceroyl phosphate <=> 3-Phospho-D-glycerate. ATP + 3-Phospho-D-glycerate <=> ADP + 3-Phospho-D-glyceroyl phosphate (R01512, EC 2.7.2.3). Catalysed by phosphoglycerate kinase: LACBIDRAFT_189339.
8) 3-Phospho-D-glycerate <=> 2-Phospho-D-glycerate. 2-Phospho-D-glycerate <=> 3-Phospho-D-glycerate (R01518, EC 5.4.2.12). Catalysed by 2,3-bisphosphoglycerate-independent phosphoglycerate mutase: LACBIDRAFT_387516.
9) 2-Phospho-D-glycerate <=> Phosphoenolpyruvate. 2-Phospho-D-glycerate <=> Phosphoenolpyruvate + H2O (R00658, EC 4.2.1.11). Catalysed by enolase 1/2/3: LACBIDRAFT_181287.
10) Phosphoenolpyruvate => Pyruvate. ATP + Pyruvate <=> ADP + Phosphoenolpyruvate (R00200, EC 2.7.1.40). Catalysed by pyruvate kinase: LACBIDRAFT_301694.

## Reaction sequence 3
1) Acetyl-CoA + Oxaloacetate <=> Citrate. Citrate + CoA <=> Acetyl-CoA + H2O + Oxaloacetate (R00351, EC 2.3.3.1, 2.3.3.5). Catalysed by citrate synthase: LACBIDRAFT_188044, LACBIDRAFT_297019, LACBIDRAFT_387122.
2) Citrate => Isocitrate. Citrate <=> cis-Aconitate + H2O (R01325, EC 4.2.1.3). Catalysed by aconitate hydratase: LACBIDRAFT_189452, LACBIDRAFT_291064. Then: Isocitrate <=> cis-Aconitate + H2O (R01900, EC 4.2.1.3). Catalysed by aconitate hydratase: LACBIDRAFT_189452, LACBIDRAFT_291064. Alternatively: Citrate <=> Isocitrate (R01324, EC 4.2.1.3). Catalysed by aconitate hydratase: LACBIDRAFT_189452, LACBIDRAFT_291064.
3) Isocitrate => 2-Oxoglutarate. Isocitrate + NADP+ <=> Oxalosuccinate + NADPH + H+ (R01899, EC 1.1.1.42). Catalysed by isocitrate dehydrogenase: LACBIDRAFT_317084. Then: Oxalosuccinate <=> 2-Oxoglutarate + CO2 (R00268, EC 1.1.1.42). Catalysed by isocitrate dehydrogenase: LACBIDRAFT_317084. Alternatively: Isocitrate + NADP+ <=> 2-Oxoglutarate + CO2 + NADPH + H+ (R00267, EC 1.1.1.42). Catalysed by isocitrate dehydrogenase: LACBIDRAFT_317084. Alternatively: Isocitrate + NAD+ <=> 2-Oxoglutarate + CO2 + NADH + H+ (R00709, EC 1.1.1.41). Catalysed by isocitrate dehydrogenase (NAD+): LACBIDRAFT_311842, LACBIDRAFT_311861.
4) 2-Oxoglutarate + Enzyme N6-(lipoyl)lysine => [Dihydrolipoyllysine-residue succinyltransferase] S-succinyldihydrolipoyllysine. 2-Oxoglutarate + Thiamin diphosphate <=> 3-Carboxy-1-hydroxypropyl-ThPP + CO2 (R00621, EC 1.2.4.2). Catalysed by 2-oxoglutarate dehydrogenase E1 component: LACBIDRAFT_245492. Then: 3-Carboxy-1-hydroxypropyl-ThPP + Enzyme N6-(lipoyl)lysine <=> [Dihydrolipoyllysine-residue succinyltransferase] S-succinyldihydrolipoyllysine + Thiamin diphosphate (R03316, EC 1.2.4.2). Catalysed by 2-oxoglutarate dehydrogenase E1 component: LACBIDRAFT_245492. Alternatively: 2-Oxoglutarate + Enzyme N6-(lipoyl)lysine <=> [Dihydrolipoyllysine-residue succinyltransferase] S-succinyldihydrolipoyllysine + CO2 (R01700, EC 1.2.4.2). Catalysed by 2-oxoglutarate dehydrogenase E1 component: LACBIDRAFT_245492.
5) [Dihydrolipoyllysine-residue succinyltransferase] S-succinyldihydrolipoyllysine => Succinyl-CoA + Enzyme N6-(dihydrolipoyl)lysine. Succinyl-CoA + Enzyme N6-(dihydrolipoyl)lysine <=> CoA + [Dihydrolipoyllysine-residue succinyltransferase] S-succinyldihydrolipoyllysine (R02570, EC 2.3.1.61). Catalysed by 2-oxoglutarate dehydrogenase E2 component (dihydrolipoamide succinyltransferase): LACBIDRAFT_384857.
6) Enzyme N6-(dihydrolipoyl)lysine => Enzyme N6-(lipoyl)lysine. Enzyme N6-(dihydrolipoyl)lysine + NAD+ <=> Enzyme N6-(lipoyl)lysine + NADH + H+ (R07618, EC 1.8.1.4). Catalysed by dihydrolipoyl dehydrogenase: LACBIDRAFT_182385.
7) Succinyl-CoA <=> Succinate. GTP + Succinate + CoA <=> GDP + Orthophosphate + Succinyl-CoA (R00432, EC 6.2.1.4). Catalysed by succinyl-CoA synthetase alpha subunit: LACBIDRAFT_300566; succinyl-CoA synthetase beta subunit: LACBIDRAFT_301769. Alternatively: ITP + Succinate + CoA <=> IDP + Orthophosphate + Succinyl-CoA (R00727, EC 6.2.1.4). Catalysed by succinyl-CoA synthetase alpha subunit: LACBIDRAFT_300566; succinyl-CoA synthetase beta subunit: LACBIDRAFT_301769.
8) Succinate <=> Fumarate. Quinone + Succinate <=> Hydroquinone + Fumarate (R02164, EC 1.3.5.1). Catalysed by succinate dehydrogenase (ubiquinone) flavoprotein subunit: LACBIDRAFT_188373, LACBIDRAFT_247971; succinate dehydrogenase (ubiquinone) iron-sulfur subunit: LACBIDRAFT_182791; succinate dehydrogenase (ubiquinone) cytochrome b560 subunit: LACBIDRAFT_189604, LACBIDRAFT_295137; succinate dehydrogenase (ubiquinone) membrane anchor subunit: LACBIDRAFT_249103.
9) Fumarate <=> (S)-Malate. (S)-Malate <=> Fumarate + H2O (R01082, EC 4.2.1.2). Catalysed by fumarate hydratase, class II: LACBIDRAFT_300776.
10) (S)-Malate <=> Oxaloacetate. (S)-Malate + NAD+ <=> Oxaloacetate + NADH + H+ (R00342, EC 1.1.1.37). Catalysed by malate dehydrogenase: LACBIDRAFT_185536, LACBIDRAFT_326114.

## Reaction sequence 4
1) Acetyl-CoA + Oxaloacetate <=> Citrate. Reaction R00351 (LACBIDRAFT_188044, LACBIDRAFT_297019, LACBIDRAFT_387122), as in step 1 of reaction sequence 3.
2) Citrate => cis-Aconitate. Reaction R01325 (LACBIDRAFT_189452, LACBIDRAFT_291064), as in step 2 of reaction sequence 3.
3) cis-Aconitate => Isocitrate. Reaction R01900 (LACBIDRAFT_189452, LACBIDRAFT_291064), as in step 2 of reaction sequence 3.
4) Isocitrate => Glyoxylate. Isocitrate <=> Succinate + Glyoxylate (R00479, EC 4.1.3.1). Catalysed by isocitrate/methylisocitrate lyase: LACBIDRAFT_171643, LACBIDRAFT_229070.
5) Acetyl-CoA + Glyoxylate <=> (S)-Malate. (S)-Malate + CoA <=> Acetyl-CoA + H2O + Glyoxylate (R00472, EC 2.3.3.9). Catalysed by malate synthase: LACBIDRAFT_314107.
6) (S)-Malate <=> Oxaloacetate. Reaction R00342 (LACBIDRAFT_185536, LACBIDRAFT_326114), as in step 10 of reaction sequence 3.

## Reaction sequence 5
1) Glycine + Lipoylprotein <=> [Protein]-S8-aminomethyldihydrolipoyllysine + CO2 (R03425, EC 1.4.4.2). Catalysed by glycine cleavage system P protein (glycine dehydrogenase): LACBIDRAFT_243489.
2) [Protein]-S8-aminomethyldihydrolipoyllysine + Tetrahydrofolate <=> Dihydrolipoylprotein + 5,10-Methylenetetrahydrofolate + Ammonia (R04125, EC 2.1.2.10). Catalysed by glycine cleavage system T protein (aminomethyltransferase): LACBIDRAFT_250466.
3) Dihydrolipoylprotein => Lipoylprotein. Dihydrolipoylprotein + NAD+ <=> Lipoylprotein + NADH + H+ (R03815, EC 1.8.1.4). Catalysed by dihydrolipoyl dehydrogenase: LACBIDRAFT_182385.
4) From the substrate of step 2: Glycine + Tetrahydrofolate => Ammonia + 5,10-Methylenetetrahydrofolate. Glycine + Tetrahydrofolate + NAD+ <=> 5,10-Methylenetetrahydrofolate + Ammonia + CO2 + NADH + H+ (R01221, EC 1.4.1.27). Catalysed by glycine cleavage system P protein (glycine dehydrogenase): LACBIDRAFT_243489; dihydrolipoyl dehydrogenase: LACBIDRAFT_182385; glycine cleavage system T protein (aminomethyltransferase): LACBIDRAFT_250466; glycine cleavage system H protein: LACBIDRAFT_300719.

## Reaction sequence 6 (genes listed for only part of it)
1) CO2 + D-Ribulose 1,5-bisphosphate => 3-Phospho-D-glycerate. Reaction R00024. No gene is listed for this step.
2) 3-Phospho-D-glycerate <=> 3-Phospho-D-glyceroyl phosphate. Reaction R01512 (LACBIDRAFT_189339), as in step 7 of reaction sequence 2.
3) 3-Phospho-D-glyceroyl phosphate <=> D-Glyceraldehyde 3-phosphate. Reaction R01061 (LACBIDRAFT_184409, LACBIDRAFT_295504, LACBIDRAFT_318873), as in step 6 of reaction sequence 2.
4) D-Glyceraldehyde 3-phosphate <=> Glycerone phosphate. Reaction R01015 (LACBIDRAFT_184184), as in step 5 of reaction sequence 2.
5) D-Glyceraldehyde 3-phosphate + Glycerone phosphate <=> D-Fructose 1,6-bisphosphate. Reaction R01068 (LACBIDRAFT_291195, LACBIDRAFT_303855), as in step 4 of reaction sequence 2.
6) D-Fructose 1,6-bisphosphate => D-Fructose 6-phosphate. D-Fructose 1,6-bisphosphate + H2O <=> D-Fructose 6-phosphate + Orthophosphate (R00762, EC 3.1.3.11). Catalysed by fructose-1,6-bisphosphatase I: LACBIDRAFT_191037.
7) D-Fructose 6-phosphate + D-Glyceraldehyde 3-phosphate <=> D-Erythrose 4-phosphate + D-Xylulose 5-phosphate. Reaction R01067 (LACBIDRAFT_315910), as in step 8 of reaction sequence 1.
8) D-Erythrose 4-phosphate + Glycerone phosphate => Sedoheptulose 1,7-bisphosphate. Sedoheptulose 1,7-bisphosphate <=> Glycerone phosphate + D-Erythrose 4-phosphate (R01829, EC 4.1.2.13). Catalysed by fructose-bisphosphate aldolase, class II: LACBIDRAFT_291195, LACBIDRAFT_303855.
9) From the product of step 7: D-Erythrose 4-phosphate + D-Fructose 6-phosphate <=> Sedoheptulose 7-phosphate + D-Glyceraldehyde 3-phosphate. Reaction R08575 (LACBIDRAFT_248359, LACBIDRAFT_303585), as in step 7 of reaction sequence 1.
10) From the product of step 8: Sedoheptulose 1,7-bisphosphate => Sedoheptulose 7-phosphate. Reaction R01845. No gene is listed for this step.
11) Sedoheptulose 7-phosphate + D-Glyceraldehyde 3-phosphate <=> D-Ribose 5-phosphate + D-Xylulose 5-phosphate. Reaction R01641 (LACBIDRAFT_315910), as in step 6 of reaction sequence 1.
12) D-Ribose 5-phosphate <=> D-Ribulose 5-phosphate. Reaction R01056 (LACBIDRAFT_248375), as in step 5 of reaction sequence 1.
13) From the product of step 11: D-Xylulose 5-phosphate <=> D-Ribulose 5-phosphate. Reaction R01529 (LACBIDRAFT_227985, LACBIDRAFT_242762), as in step 4 of reaction sequence 1.
14) D-Ribulose 5-phosphate => D-Ribulose 1,5-bisphosphate. Reaction R01523. No gene is listed for this step.

## Reaction sequence 7 (genes listed for only part of it)
1) D-Ribulose 1,5-bisphosphate => 2-Phosphoglycolate + 3-Phospho-D-glycerate. Reaction R03140. No gene is listed for this step.
2) 2-Phosphoglycolate => Glycolate. Reaction R01334. No gene is listed for this step.
3) Glycolate + Oxygen => Glyoxylate + Hydrogen peroxide. Reaction R00475. No gene is listed for this step.
4) Hydrogen peroxide => Oxygen. 2 Hydrogen peroxide <=> Oxygen + 2 H2O (R00009, EC 1.11.1.6). Catalysed by catalase: LbCAT (LACBIDRAFT_123238).
5) From the product of step 3: Glyoxylate + L-Glutamate => 2-Oxoglutarate + Glycine. Glycine + 2-Oxoglutarate <=> Glyoxylate + L-Glutamate (R00372, EC 2.6.1.44). Catalysed by alanine-glyoxylate transaminase / serine-glyoxylate transaminase / serine-pyruvate transaminase: LACBIDRAFT_302783.
  Alternative to step 5: Glyoxylate => Glycine. L-Alanine + Glyoxylate <=> Pyruvate + Glycine (R00369, EC 2.6.1.44). Catalysed by alanine-glyoxylate transaminase / serine-glyoxylate transaminase / serine-pyruvate transaminase: LACBIDRAFT_302783.
6) Glycine => L-Serine. 5,10-Methylenetetrahydrofolate + Glycine + H2O <=> Tetrahydrofolate + L-Serine (R00945, EC 2.1.2.1). Catalysed by glycine hydroxymethyltransferase: LACBIDRAFT_190025.
7) L-Serine + Glyoxylate <=> Hydroxypyruvate + Glycine (R00588, EC 2.6.1.45). Catalysed by alanine-glyoxylate transaminase / serine-glyoxylate transaminase / serine-pyruvate transaminase: LACBIDRAFT_302783.
8) Hydroxypyruvate => D-Glycerate. Reaction R01388 or R01392. No gene is listed for this step.
9) D-Glycerate => 3-Phospho-D-glycerate. ATP + D-Glycerate <=> ADP + 3-Phospho-D-glycerate (R01514, EC 2.7.1.31). Catalysed by D-glycerate 3-kinase: LACBIDRAFT_190323.
10) From the product of step 7: Glycine => Ammonia. Reaction R01221 (LACBIDRAFT_243489, LACBIDRAFT_182385, LACBIDRAFT_250466, LACBIDRAFT_300719), as in step 4 of reaction sequence 5.

## Reaction sequence 8 (genes listed for only part of it)
1) Propanoyl-CoA => Propenoyl-CoA. Propanoyl-CoA + Oxygen <=> Propenoyl-CoA + Hydrogen peroxide (R12356, EC 1.3.3.6). Catalysed by acyl-CoA oxidase: LACBIDRAFT_319093.
2) Propenoyl-CoA => 3-Hydroxypropionyl-CoA. 3-Hydroxypropionyl-CoA <=> Propenoyl-CoA + H2O (R03045, EC 4.2.1.17, 4.2.1.-). Catalysed by enoyl-CoA hydratase: ECH-3 (LACBIDRAFT_234621); multifunctional beta-oxidation protein: MFP-1 (LACBIDRAFT_234865).
3) 3-Hydroxypropionyl-CoA => 3-Hydroxypropanoate. 3-Hydroxypropanoate + CoA <=> 3-Hydroxypropionyl-CoA + H2O (R03158, EC 3.1.2.4). Catalysed by 3-hydroxyisobutyryl-CoA hydrolase: LACBIDRAFT_292320.
4) 3-Hydroxypropanoate => 3-Oxopropanoate. Reaction R01608. No gene is listed for this step.
5) 3-Oxopropanoate => Acetyl-CoA. 3-Oxopropanoate + CoA + NAD+ <=> Acetyl-CoA + CO2 + NADH + H+ (R00705, EC 1.2.1.18, 1.2.1.27). Catalysed by malonate-semialdehyde dehydrogenase (acetylating) / methylmalonate-semialdehyde dehydrogenase: LACBIDRAFT_301007. Alternatively: 3-Oxopropanoate + CoA + NADP+ <=> Acetyl-CoA + CO2 + NADPH + H+ (R00706, EC 1.2.1.18). Catalysed by malonate-semialdehyde dehydrogenase (acetylating) / methylmalonate-semialdehyde dehydrogenase: LACBIDRAFT_301007.

## Reaction sequence 9 (genes listed for only part of it)
1) Phosphoenolpyruvate => Oxaloacetate. Reaction R00345. No gene is listed for this step.
2) Oxaloacetate <=> L-Aspartate. L-Aspartate + 2-Oxoglutarate <=> Oxaloacetate + L-Glutamate (R00355, EC 2.6.1.1). Catalysed by aspartate aminotransferase, cytoplasmic: LACBIDRAFT_244612; aspartate aminotransferase, mitochondrial: LACBIDRAFT_181058.
3) L-Aspartate <=> Oxaloacetate. Reaction R00355 (LACBIDRAFT_244612, LACBIDRAFT_181058), as in step 2 of reaction sequence 9.
4) Oxaloacetate <=> (S)-Malate. Reaction R00342 (LACBIDRAFT_185536, LACBIDRAFT_326114), as in step 10 of reaction sequence 3.
5) (S)-Malate <=> Pyruvate. (S)-Malate + NAD+ <=> Pyruvate + CO2 + NADH + H+ (R00214, EC 1.1.1.38). Catalysed by malate dehydrogenase (oxaloacetate-decarboxylating): LACBIDRAFT_240874, LACBIDRAFT_255070, LACBIDRAFT_255095.
6) Pyruvate <=> L-Alanine. L-Alanine + 2-Oxoglutarate <=> Pyruvate + L-Glutamate (R00258, EC 2.6.1.2). Catalysed by alanine transaminase: LACBIDRAFT_178543.
7) L-Alanine <=> Pyruvate. Reaction R00258 (LACBIDRAFT_178543), as in step 6 of reaction sequence 9.
8) Pyruvate => Phosphoenolpyruvate. Reaction R00206. No gene is listed for this step.

## Reaction sequence 10 (genes listed for only part of it)
1) 3-Phospho-D-glycerate => 3-Phosphonooxypyruvate. 3-Phospho-D-glycerate + NAD+ <=> 3-Phosphonooxypyruvate + NADH + H+ (R01513, EC 1.1.1.95). Catalysed by D-3-phosphoglycerate dehydrogenase / 2-oxoglutarate reductase: LACBIDRAFT_291447.
2) 3-Phosphonooxypyruvate => O-Phospho-L-serine. O-Phospho-L-serine + 2-Oxoglutarate <=> 3-Phosphonooxypyruvate + L-Glutamate (R04173, EC 2.6.1.52). Catalysed by phosphoserine aminotransferase: LACBIDRAFT_178249.
3) O-Phospho-L-serine => L-Serine. Reaction R00582. No gene is listed for this step.

## Further reactions
  Crotonoyl-CoA <=> (S)-3-Hydroxybutanoyl-CoA. (S)-3-Hydroxybutanoyl-CoA <=> Crotonoyl-CoA + H2O (R03026, EC 4.2.1.17). Catalysed by enoyl-CoA hydratase: ECH-3.
  Acetoacetyl-CoA <=> Acetyl-CoA. 2 Acetyl-CoA <=> CoA + Acetoacetyl-CoA (R00238, EC 2.3.1.9). Catalysed by acetyl-CoA C-acetyltransferase: THIK-5 (LACBIDRAFT_311721).
  Pyruvate => Oxaloacetate. ATP + Pyruvate + HCO3- <=> ADP + Orthophosphate + Oxaloacetate (R00344, EC 6.4.1.1). Catalysed by pyruvate carboxylase: PYC (LACBIDRAFT_185474).
  Acetate => Acetyl-CoA. ATP + Acetate + CoA <=> AMP + Diphosphate + Acetyl-CoA (R00235, EC 6.2.1.1). Catalysed by acetyl-CoA synthetase: LACBIDRAFT_185985.
  Oxaloacetate => Phosphoenolpyruvate. ATP + Oxaloacetate <=> ADP + Phosphoenolpyruvate + CO2 (R00341, EC 4.1.1.49). Catalysed by phosphoenolpyruvate carboxykinase (ATP): LACBIDRAFT_234370.
  (S)-Malate <=> Pyruvate + CO2. (S)-Malate + NADP+ <=> Pyruvate + CO2 + NADPH + H+ (R00216, EC 1.1.1.40). Catalysed by malate dehydrogenase (oxaloacetate-decarboxylating)(NADP+): LACBIDRAFT_188199, LACBIDRAFT_297458.
  O-Acetyl-L-serine + Hydrogen sulfide => L-Cysteine. O-Acetyl-L-serine + Hydrogen sulfide <=> L-Cysteine + Acetate (R00897, EC 2.5.1.47). Catalysed by cysteine synthase: LACBIDRAFT_246677, LACBIDRAFT_246912; O-acetylhomoserine/O-acetylserine sulfhydrylase: LACBIDRAFT_300150, LACBIDRAFT_309878.
  D-Ribose 5-phosphate <=> 5-Phospho-alpha-D-ribose 1-diphosphate. ATP + D-Ribose 5-phosphate <=> AMP + 5-Phospho-alpha-D-ribose 1-diphosphate (R01049, EC 2.7.6.1). Catalysed by ribose-phosphate pyrophosphokinase: LACBIDRAFT_243771, LACBIDRAFT_247694.
  2-Methylcitrate => (Z)-But-2-ene-1,2,3-tricarboxylate. 2-Methylcitrate <=> (Z)-But-2-ene-1,2,3-tricarboxylate + H2O (R04424, EC 4.2.1.79). Catalysed by 2-methylcitrate dehydratase: LACBIDRAFT_313797.
  Pyruvate => Acetyl-CoA. Pyruvate + CoA + NAD+ <=> Acetyl-CoA + CO2 + NADH + H+ (R00209, EC 1.2.1.104). Catalysed by pyruvate dehydrogenase E1 component subunit alpha: LACBIDRAFT_298422; pyruvate dehydrogenase E1 component subunit beta: LACBIDRAFT_188842; dihydrolipoyl dehydrogenase: LACBIDRAFT_182385; pyruvate dehydrogenase E2 component (dihydrolipoyllysine-residue acetyltransferase): LACBIDRAFT_378984.
  Butanoyl-CoA => Crotonoyl-CoA. Butanoyl-CoA + FAD <=> FADH2 + Crotonoyl-CoA (R01175, EC 1.3.3.6). Catalysed by acyl-CoA oxidase: LACBIDRAFT_319093.
  (S)-3-Hydroxybutanoyl-CoA <=> Acetoacetyl-CoA. (S)-3-Hydroxybutanoyl-CoA + NADP+ <=> Acetoacetyl-CoA + NADPH + H+ (R01976, EC 1.1.1.157). Catalysed by 3-hydroxybutyryl-CoA dehydrogenase: LACBIDRAFT_240565.
  2-Oxoglutarate => Succinyl-CoA. 2-Oxoglutarate + CoA + NAD+ <=> Succinyl-CoA + CO2 + NADH + H+ (R08549, EC 1.2.1.105). Catalysed by 2-oxoglutarate dehydrogenase E1 component: LACBIDRAFT_245492; dihydrolipoyl dehydrogenase: LACBIDRAFT_182385; 2-oxoglutarate dehydrogenase E2 component (dihydrolipoamide succinyltransferase): LACBIDRAFT_384857.
  alpha-D-Glucose 6-phosphate <=> beta-D-Fructose 6-phosphate (R02740, EC 5.3.1.9). Catalysed by glucose-6-phosphate isomerase: LACBIDRAFT_320024.
  L-Serine => Ammonia + Pyruvate. L-Serine <=> Pyruvate + Ammonia (R00220, EC 4.3.1.17, 4.3.1.19). Catalysed by threonine dehydratase: LACBIDRAFT_313707; L-serine/L-threonine ammonia-lyase: LACBIDRAFT_167586.
  D-Gluconic acid => 6-Phospho-D-gluconate. ATP + D-Gluconic acid <=> ADP + 6-Phospho-D-gluconate (R01737, EC 2.7.1.12). Catalysed by gluconokinase: LACBIDRAFT_314161.
  Formaldehyde => Formate. S-Formylglutathione + H2O <=> Formate + Glutathione (R00527, EC 3.1.2.12). Catalysed by S-formylglutathione hydrolase: LACBIDRAFT_170578.
  Formaldehyde => Formate. S-(Hydroxymethyl)glutathione + NAD+ <=> S-Formylglutathione + NADH + H+ (R06983, EC 1.1.1.284). Catalysed by S-(hydroxymethyl)glutathione dehydrogenase / alcohol dehydrogenase: LACBIDRAFT_292173.
  Methanol => Formaldehyde. Methanol + Oxygen <=> Formaldehyde + Hydrogen peroxide (R00608, EC 1.1.3.13). Catalysed by alcohol oxidase: LACBIDRAFT_252832, LACBIDRAFT_318049.
  D-Glucono-1,5-lactone => D-Gluconic acid. D-Glucono-1,5-lactone + H2O <=> D-Gluconic acid (R01519, EC 3.1.1.17). Catalysed by gluconolactonase: LACBIDRAFT_248522.

This pathway is Carbon metabolism - Laccaria bicolor.
KEGG pathway lbc01200
Class: Pathway map

## Modules complete in this genome
  Citrate cycle, first carbon oxidation, oxaloacetate => 2-oxoglutarate (M00010)
  Citrate cycle, second carbon oxidation, 2-oxoglutarate => oxaloacetate (M00011)
  Glyoxylate cycle (M00012)
  Glycolysis, core module involving three-carbon compounds (M00002)
  Pentose phosphate pathway (Pentose phosphate cycle) (M00004)
  PRPP biosynthesis, ribose-5P => PRPP (M00005)
  Pentose phosphate pathway, oxidative phase, glucose-6P => ribulose-5P (M00006)
  Glycolysis (Embden-Meyerhof pathway), glucose => pyruvate (M00001)
  Pentose phosphate pathway, non-oxidative phase, fructose-6P => ribose-5P (M00007)
  Citrate cycle (TCA cycle, Krebs cycle) (M00009)
  Glycine cleavage system (M00621)
  Pyruvate oxidation, pyruvate => acetyl-CoA (M00307)
